Lysine biosynthesis - Rossellomorea sp. DA94
KEGG pathway rod00300
Organism: Rossellomorea sp. DA94 (Prokaryotes > Bacteria > Bacilli > Rossellomorea)
Derived from the reference map by orthology, which does not show that the pathway is active here.
Only part of this genome's gene assignments is listed here.
Class: Metabolism > Amino acid metabolism

[Lysine biosynthesis, acetyl-DAP pathway, aspartate => lysine (module M00525, complete in this genome)]
1) L-Aspartate => 4-Phospho-L-aspartate. ATP + L-Aspartate <=> ADP + 4-Phospho-L-aspartate (R00480, EC 2.7.2.4). Catalysed by aspartate kinase: P8596_16925.
2) 4-Phospho-L-aspartate => L-Aspartate 4-semialdehyde. L-Aspartate 4-semialdehyde + Orthophosphate + NADP+ <=> 4-Phospho-L-aspartate + NADPH + H+ (R02291, EC 1.2.1.11). Catalysed by aspartate-semialdehyde dehydrogenase: asd (P8596_10315).
3) L-Aspartate 4-semialdehyde => (2S,4S)-4-Hydroxy-2,3,4,5-tetrahydrodipicolinate. L-Aspartate 4-semialdehyde + Pyruvate <=> (2S,4S)-4-Hydroxy-2,3,4,5-tetrahydrodipicolinate + H2O (R10147, EC 4.3.3.7). Catalysed by 4-hydroxy-tetrahydrodipicolinate synthase: dapA (P8596_10325).
4) (2S,4S)-4-Hydroxy-2,3,4,5-tetrahydrodipicolinate => 2,3,4,5-Tetrahydrodipicolinate. 2,3,4,5-Tetrahydrodipicolinate + NAD+ + H2O <=> (2S,4S)-4-Hydroxy-2,3,4,5-tetrahydrodipicolinate + NADH + H+ (R04198, EC 1.17.1.8). Catalysed by 4-hydroxy-tetrahydrodipicolinate reductase: dapB (P8596_14365). Alternatively: 2,3,4,5-Tetrahydrodipicolinate + NADP+ + H2O <=> (2S,4S)-4-Hydroxy-2,3,4,5-tetrahydrodipicolinate + NADPH + H+ (R04199, EC 1.17.1.8). Catalysed by 4-hydroxy-tetrahydrodipicolinate reductase: dapB.
5) 2,3,4,5-Tetrahydrodipicolinate => N-Acetyl-L-2-amino-6-oxopimelate. 2,3,4,5-Tetrahydrodipicolinate + Acetyl-CoA + H2O <=> N-Acetyl-L-2-amino-6-oxopimelate + CoA (R04364, EC 2.3.1.89). Catalysed by tetrahydrodipicolinate N-acetyltransferase: dapD (P8596_09115).
6) N-Acetyl-L-2-amino-6-oxopimelate => N6-Acetyl-LL-2,6-diaminoheptanedioate. Reaction R04467.
7) N6-Acetyl-LL-2,6-diaminoheptanedioate <=> LL-2,6-Diaminoheptanedioate. Reaction R02733.
8) LL-2,6-Diaminoheptanedioate <=> meso-2,6-Diaminoheptanedioate (R02735, EC 5.1.1.7). Catalysed by diaminopimelate epimerase: dapF (P8596_13620).
9) meso-2,6-Diaminoheptanedioate => L-Lysine. meso-2,6-Diaminoheptanedioate <=> L-Lysine + CO2 (R00451, EC 4.1.1.20). Catalysed by diaminopimelate decarboxylase: lysA (P8596_05865), lysA (P8596_14770).

[Lysine biosynthesis, succinyl-DAP pathway, aspartate => lysine (module M00016, partly present)]
1) L-Aspartate => 4-Phospho-L-aspartate. Reaction R00480 (P8596_16925), as in step 1 of module M00525.
2) 4-Phospho-L-aspartate => L-Aspartate 4-semialdehyde. Reaction R02291 (asd), as in step 2 of module M00525.
3) L-Aspartate 4-semialdehyde => (2S,4S)-4-Hydroxy-2,3,4,5-tetrahydrodipicolinate. Reaction R10147 (dapA), as in step 3 of module M00525.
4) (2S,4S)-4-Hydroxy-2,3,4,5-tetrahydrodipicolinate => 2,3,4,5-Tetrahydrodipicolinate. Reaction R04198 (dapB), as in step 4 of module M00525. Alternatively: Reaction R04199 (dapB), as in step 4 of module M00525.
5) 2,3,4,5-Tetrahydrodipicolinate => N-Succinyl-2-L-amino-6-oxoheptanedioate. Reaction R04365.
6) N-Succinyl-2-L-amino-6-oxoheptanedioate <=> N-Succinyl-LL-2,6-diaminoheptanedioate. N-Succinyl-LL-2,6-diaminoheptanedioate + 2-Oxoglutarate <=> N-Succinyl-2-L-amino-6-oxoheptanedioate + L-Glutamate (R04475, EC 2.6.1.17). Catalysed by acetylornithine/N-succinyldiaminopimelate aminotransferase: P8596_01900.
7) N-Succinyl-LL-2,6-diaminoheptanedioate => LL-2,6-Diaminoheptanedioate. N-Succinyl-LL-2,6-diaminoheptanedioate + H2O <=> Succinate + LL-2,6-Diaminoheptanedioate (R02734, EC 3.5.1.18). Catalysed by succinyl-diaminopimelate desuccinylase: pepV (P8596_19175).
8) LL-2,6-Diaminoheptanedioate <=> meso-2,6-Diaminoheptanedioate. Reaction R02735 (dapF), as in step 8 of module M00525.
9) meso-2,6-Diaminoheptanedioate => L-Lysine. Reaction R00451 (lysA), as in step 9 of module M00525.

[Further reactions]
UDP-N-acetylmuramoyl-L-alanyl-gamma-D-glutamyl-meso-2,6-diaminopimelate => UDP-N-acetylmuramoyl-L-alanyl-D-glutamyl-6-carboxy-L-lysyl-D-alanyl-D-alanine. ATP + UDP-N-acetylmuramoyl-L-alanyl-gamma-D-glutamyl-meso-2,6-diaminopimelate + D-Alanyl-D-alanine <=> ADP + Orthophosphate + UDP-N-acetylmuramoyl-L-alanyl-D-glutamyl-6-carboxy-L-lysyl-D-alanyl-D-alanine (R04617, EC 6.3.2.10). Catalysed by UDP-N-acetylmuramoyl-tripeptide--D-alanyl-D-alanine ligase: murF (P8596_01420).

[Modules complete in this genome]
Lysine biosynthesis, acetyl-DAP pathway, aspartate => lysine (M00525)
